A KEGG organism pathway
Organism: Streptomyces sp. S6 (Prokaryotes > Bacteria > Actinomycetota > Streptomyces)
Genes are placed on KEGG's reference pathway by orthology. The organism may not use every step.

Reactions
* Nitrite => Ammonia. Ammonia + 3 NAD+ + 2 H2O <=> Nitrite + 3 NADH + 3 H+ (R00787, EC 1.7.1.15). Catalysed by nitrite reductase (NADH) large subunit: nirB (EQG64_09180); nitrite reductase (NADH) small subunit: nirD (EQG64_09185).
* Ammonia => L-Glutamine. ATP + L-Glutamate + Ammonia <=> ADP + Orthophosphate + L-Glutamine (R00253, EC 6.3.1.2). Catalysed by glutamine synthetase: EQG64_02335, glnA (EQG64_07740), EQG64_07805, glnA (EQG64_08020).
* L-Glutamate <=> Ammonia. L-Glutamate + NAD+ + H2O <=> 2-Oxoglutarate + Ammonia + NADH + H+ (R00243, EC 1.4.1.3). Catalysed by glutamate dehydrogenase (NAD(P)+): EQG64_16305.
* L-Glutamate <=> Ammonia. L-Glutamate + NADP+ + H2O <=> 2-Oxoglutarate + Ammonia + NADPH + H+ (R00248, EC 1.4.1.13, 1.4.1.3, 1.4.1.4). Catalysed by glutamate dehydrogenase (NAD(P)+): EQG64_16305; glutamate dehydrogenase (NADP+): EQG64_22845; glutamate synthase (NADPH) large chain: gltB (EQG64_06870).
* L-Glutamine => L-Glutamate. 2 L-Glutamate + NADP+ <=> L-Glutamine + 2-Oxoglutarate + NADPH + H+ (R00114, EC 1.4.1.13). Catalysed by glutamate synthase (NADPH) large chain: gltB.
* CO2 => HCO3-. HCO3- + H+ <=> CO2 + H2O (R10092, EC 4.2.1.1). Catalysed by carbonic anhydrase: EQG64_07235, EQG64_15250, EQG64_31260.

Other genes on the map
* EQG64_08920: NarK/NasA family nitrate transporter [K02575]
* EQG64_11920: NarK/NasA family nitrate transporter [K02575]

Name of this pathway: Nitrogen metabolism - Streptomyces sp. S6
KEGG pathway stry00910
Class: Metabolism > Energy metabolism
